Histidine metabolism in an organism or community that the file does not name
Subsystem of 2015_04_02_model (marichards/methanococcus), a genome-scale metabolic model of an organism or community that the file does not name. It holds 10 reactions and 12 genes.
The model file names no subsystems; reactions are grouped by the subsystem or pathway that their identifiers have in BiGG, VMH, KEGG or MetaCyc, so a group may be only a fragment of its pathway.

1. 5-Amino-2-oxopentanoate:2-oxoglutarate aminotransferase, EC 2.6.1.9
   2-Oxoglutarate + L-histidinol-phosphate ⇌ L-Glutamate + imidazole_acetol-phosphate  (cytosol)
   Genes: mmp1216 and mmp1527

2. 1-(5-Phospho-D-ribosyl)-ATP:pyrophosphate phosphoribosyl-transferase, EC 2.4.2.17
   ATP + PRPP → PPi + Phosphoribosyl-ATP  (cytosol)
   Genes: mmp0947

3. Phosphoribosyl-ATP pyrophosphohydrolase, EC 3.6.1.31
   H2O + Phosphoribosyl-ATP → PPi + Phosphoribosyl-AMP  (cytosol)
   Genes: mmp0280 and mmp0051

4. 1-(5-phospho-D-ribosyl)-AMP 1,6-hydrolase, EC 3.5.4.19
   H2O + Phosphoribosyl-AMP ⇌ phosphoribosylformiminoaicar-phosphate  (cytosol)
   Genes: mmp0280 and mmp0051

5. N-(5'-Phospho-D-ribosylformimino)-5-amino-1-, EC 5.3.1.16
   phosphoribosylformiminoaicar-phosphate ⇌ phosphoribulosylformimino-AICAR-phosphate  (cytosol)
   Genes: mmp0417

6. Imidazole-glycerol-3-phosphate synthase, EC 2.4.2.-, 4.1.3.-, 4.3.2.10
   L-Glutamine + phosphoribulosylformimino-AICAR-phosphate → H + L-Glutamate + AICAR + D-erythro-imidazol-glycerol-phosphate  (cytosol)
   Genes: (mmp0256 or mmp1082) and (mmp1722 or mmp1083)

7. D-erythro-1-(Imidazol-4-yl)glycerol 3-phosphate hydro-lyase, EC 4.2.1.19
   D-erythro-imidazol-glycerol-phosphate → H2O + imidazole_acetol-phosphate  (cytosol)
   Genes: mmp0548

8. L-Histidinol-phosphate phosphohydrolase, EC 3.1.3.15
   H2O + L-histidinol-phosphate → H + Phosphate + L-Histidinol  (cytosol)
   Genes: mmp0548

9. L-Histidinol:NAD+ oxidoreductase, EC 1.1.1.23
   NAD + L-Histidinol ⇌ H + NADH + L-Histidinal  (cytosol)
   Genes: mmp0968

10. L-Histidinal:NAD+ oxidoreductase, EC 1.1.1.23
   H2O + NAD + L-Histidinal → 2 H + NADH + L-Histidine  (cytosol)
   Genes: mmp0968